One subsystem of iJV803_M_album_BG8_GEM (juanvillada/iJV803), a genome-scale metabolic model of an organism or community that the file does not name: 6 reactions and 8 genes.
The model file names no subsystems; reactions are grouped by the subsystem or pathway that their identifiers have in BiGG, VMH, KEGG or MetaCyc, so a group may be only a fragment of its pathway.

1. dTTP:alpha-D-glucose-1-phosphate thymidylyltransferase, EC 2.7.7.24
   Glucose-1-phosphate-c + TTP-c <-> PPi-e + dTDPglucose-c  (cytosol)
   Genes: Malb_410

2. dTDPglucose 4,6-hydro-lyase, EC 4.2.1.46
   dTDPglucose-c -> H2O-e + dTDP-4-oxo-6-deoxy-D-glucose-c  (cytosol)
   Genes: Malb_3981 or Malb_13

3. 1D-myo-Inositol 3-phosphate phosphahydrolase, EC 3.1.3.25
   H2O-e + Inositol-3-phosphate-c -> Phosphate-e + L-Inositol-c  (cytosol)
   Genes: Malb_98 or Malb_3449

4. dTDP-4-dehydro-6-deoxy-D-glucose 3,5-epimerase, EC 5.1.3.13
   dTDP-4-oxo-6-deoxy-D-glucose-c <-> dTDP-4-oxo-L-rhamnose-c  (cytosol)
   Genes: Malb_280

5. dTDP-6-deoxy-L-mannose:NADP+ 4-oxidoreductase, EC 1.1.1.133
   NADP-c + dTDP-rhamnose-c <-> H-e + dTDP-4-oxo-L-rhamnose-c + NADPH-c  (cytosol)
   Genes: Malb_541 or Malb_541

6. ATP:D-glucose 6-phosphotransferase, EC 2.7.1.1, 2.7.1.2
   ATP-c + D-Glucose-c -> H-e + ADP-c + D-glucose-6-phosphate-c  (cytosol)
   Genes: Malb_1495

Subsystem: Streptomycin biosynthesis